S-methyl-5-thio-alpha-D-ribose 1-phosphate degradation I in an organism or community that the file does not name
Subsystem of GCA_001729785.1 (dienerlab/2026_strain_course), a genome-scale metabolic model of an organism or community that the file does not name. It holds 10 reactions and 5 genes.

reaction | equation | compartment | EC | gene rule | PMID
rxn00200_c0: 2-Oxoglutaramate amidohydrolase | H2O + 2-Oxoglutaramate => NH3 + 2-Oxoglutarate | cytosol | 3.5.1.3, 3.5.1.111 | CP017183_1_851 | -
rxn00254_c0: 2-Oxosuccinamate amidohydrolase | H2O + 2-Oxosuccinamate => NH3 + Oxaloacetate | cytosol | 3.5.1.3, 3.5.1.111 | CP017183_1_851 | -
rxn03057_c0: 5-Methylthio-5-deoxy-D-ribose-1-phosphate ketol-isomerase | methylthioribose-1-phosphate <=> methylthioribulose-1-phosphate | cytosol | 5.3.1.23 | CP017183_1_1140 | -
rxn05104_c0: S-Methyl-5-thio-D-ribulose-1-phosphate hydro-lyase | methylthioribulose-1-phosphate => H2O + 2,3-diketo5-methylthio-1-phosphopentane | cytosol | 4.2.1.109 | CP017183_1_1144 | -
rxn05107_c0: 5-(methylthio)-2,3-dioxopentyl-phosphate phosphohydrolase (isomerizing) | H2O + 2,3-diketo5-methylthio-1-phosphopentane => Phosphate + 1,2-dihydroxy-3-keto-5-methylthiopentene | cytosol | 3.1.3.87 | CP017183_1_1143 | -
rxn05092_c0: 1,2-dihydroxy-5-(methylthio)pent-1-en-3-one:oxygen oxidoreductase (formate-forming) | O2 + 1,2-dihydroxy-3-keto-5-methylthiopentene => 2 H+ + Formate + 4-methylthio 2-oxobutyrate | cytosol | 1.13.11.54 | CP017183_1_1142 | -
rxn05105_c0: 2,3-diketo-5-methylthiopentyl-1-phosphate keto---enol-isomerase | 2-Hydroxy-3-keto-5-methylthiopentenyl-1-phosphate => 2,3-diketo5-methylthio-1-phosphopentane | cytosol | 5.3.2.5 | CP017183_1_1143 | -
rxn05106_c0: 2-hydroxy-5-(methylthio)-3-oxopent-1-enyl phosphate phosphohydrolase | H2O + 2-Hydroxy-3-keto-5-methylthiopentenyl-1-phosphate => Phosphate + 1,2-dihydroxy-3-keto-5-methylthiopentene | cytosol | 3.1.3.87 | CP017183_1_1143 | -
rxn06489_c0: Monoamide of a dicarboxylic acid amidohydrolase | H2O + Monoamide of a dicarboxylic acid <=> NH3 + Dicarboxylate | cytosol | 3.5.1.3, 3.5.1.111 | CP017183_1_851 | -
rxn39251_c0: S-methyl-5-thioribose-1-phosphate isomerase | 5-Deoxyribose-1-phosphate <=> 5-deoxy-D-ribulose-1-phosphate-c0 | cytosol | 5.3.1.23 | CP017183_1_1140 | -